filtered-Reactions.tbl (DriesClose/Validation-PaRMMoSaHN): guanosine ribonucleotides de novo biosynthesis
Organism: an organism or community that the file does not name
15 reactions and 3 genes.

1. ATP:2'-deoxy-5-hydroxymethylcytidine-5'-diphosphate phosphotransferase, EC 2.7.4.6
   ATP + 2'-Deoxy-5-hydroxymethylcytidine-5'-diphosphate <-> ADP + 2'-Deoxy-5-hydroxymethylcytidine-5'-triphosphate  (cytosol)
   Genes: NOEMGP_16245
   KEGG R00139; MetaNetX MNXR106405

2. ATP:UDP phosphotransferase, EC 2.7.4.6
   ATP + UDP <-> ADP + UTP  (cytosol)
   Genes: NOEMGP_16245
   KEGG R00156; MetaNetX MNXR101935

3. ATP:GDP phosphotransferase, EC 2.7.4.6
   ATP + GDP <-> ADP + GTP  (cytosol)
   Genes: NOEMGP_16245
   KEGG R00330; MetaNetX MNXR96119

4. ATP:nucleoside-diphosphate phosphotransferase, EC 2.7.4.6
   ATP + NDP <-> ADP + NTP  (cytosol)
   Genes: NOEMGP_16245
   KEGG R00331; MetaNetX MNXR106478

5. ATP:CDP phosphotransferase, EC 2.7.4.6
   ATP + CDP <-> ADP + CTP  (cytosol)
   Genes: NOEMGP_16245
   KEGG R00570; MetaNetX MNXR101936

6. ATP:IDP phosphotransferase, EC 2.7.4.6
   ATP + IDP <-> ADP + ITP  (cytosol)
   Genes: NOEMGP_16245
   KEGG R00722; MetaNetX MNXR101941

7. ATP:dADP phosphotransferase, EC 2.7.4.6
   ATP + dADP <-> ADP + dATP  (cytosol)
   Genes: NOEMGP_16245
   KEGG R01137; MetaNetX MNXR101940

8. Xanthosine-5'-phosphate:ammonia ligase (AMP-forming), EC 6.3.5.2, 6.3.4.1
   NH3 + ATP + XMP -> 3 H+ + AMP + PPi + GMP  (cytosol)
   Genes: NOEMGP_09155 or NOEMGP_09265
   KEGG R01230; MetaNetX MNXR100383

9. Xanthosine-5'-phosphate:L-glutamine amido-ligase (AMP-forming), EC 6.3.5.2, 6.3.4.1
   H2O + ATP + L-Glutamine + XMP -> 3 H+ + L-Glutamate + AMP + PPi + GMP  (cytosol)
   Genes: NOEMGP_09155 or NOEMGP_09265
   KEGG R01231; MetaNetX MNXR100384

10. ATP:dGDP phosphotransferase, EC 2.7.4.6
   ATP + dGDP <-> ADP + dGTP  (cytosol)
   Genes: NOEMGP_16245
   KEGG R01857; MetaNetX MNXR96118

11. ATP:dTDP phosphotransferase, EC 2.7.4.6
   ATP + dTDP <-> ADP + TTP  (cytosol)
   Genes: NOEMGP_16245
   KEGG R02093; MetaNetX MNXR101937

12. ATP:dCDP phosphotransferase, EC 2.7.4.6
   ATP + dCDP <-> ADP + dCTP  (cytosol)
   Genes: NOEMGP_16245
   KEGG R02326; MetaNetX MNXR101939

13. ATP:dUDP phosphotransferase, EC 2.7.4.6
   ATP + dUDP <-> ADP + dUTP  (cytosol)
   Genes: NOEMGP_16245
   KEGG R02331; MetaNetX MNXR101938

14. ATP:dIDP phosphotransferase, EC 2.7.4.6
   ATP + dIDP <-> ADP + dITP  (cytosol)
   Genes: NOEMGP_16245
   KEGG R03530; MetaNetX MNXR101934

15. 6-thioxanthine 5'-monophosphate:L-glutamine amido-ligase (AMP-forming), EC 6.3.5.2, 6.3.4.1
   H2O + ATP + L-Glutamine + 6-Thioxanthine 5'-monophosphate -> 3 H+ + L-Glutamate + AMP + PPi + 6-Thioguanosine monophosphate  (cytosol)
   Genes: NOEMGP_09155 or NOEMGP_09265
   KEGG R08244; MetaNetX MNXR95107

Genes: NOEMGP_16245, NOEMGP_09155, NOEMGP_09265